One subsystem of AGORA2 Streptococcus agalactiae GB00241, a genome-scale metabolic model of Streptococcus agalactiae GB00241, version 2.01: 60 reactions and 33 genes.

- CMP + 2 proton + Plasmenylethanolamine <-> 1-Alkenyl-2-acylglycerol + CDP-ethanolamine(1-) in the cytosol. R07384, encoded by mraY or SAG0319_RS112485. MetaNetX MNXR17268.
- N-Acetyl-beta-D-mannosaminyl-1,4-N-acetyl-D- glucosaminyldiphosphoundecaprenol + 45 CDPglycerol <-> 45 CMP + 45 proton + Prenol-45n teichoic acid in the cytosol. CDP-glycerol polyglycerophosphate glycerophosphotransferase, no gene assigned. MetaNetX MNXR28650.
- 45 D-alanine + 45 ATP + Prenol-45n teichoic acid -> 45 AMP + 45 Water + 45 Diphosphate + Prenol-45n teichoic acid-alanine substituted in the cytosol. D-alanine-polyphosphoribitol ligase, encoded by SAG0319_RS115165 and SAG0319_RS115175 and (dltC or SAG0319_RS115170) and SAG0319_RS115160. MetaNetX MNXR28649.
- Peptidoglycan polymer (n-1 subunits) + Prenol-45n teichoic acid-alanine substituted <-> glycerol teichoic acid (n=45), linked, D-ala substituted + Undecaprenyl phosphate in the cytosol. Teichoic acid D-alanine substituted export, no gene assigned. MetaNetX MNXR28654.
- UDP-N-acetyl-alpha-D-glucosamine(2-) + Undecaprenyl phosphate -> UMP + Undecaprenyl diphospho N-acetyl-glucosamine in the cytosol. UDP-N-acetylglucosamine:undecaprenylphosphate N-acetylglucosamine -1-phosphate transferase (EC 2.7.8.33), encoded by SAG0319_RS111785. MetaNetX MNXR81467.
- Water + 30 UDP-N-acetyl-D-galactosamine(2-) + 30 UDPglucose <-> minor teichoic acid (acetylgalactosamine glucose phosphate, n=30) + 30 UDP + 30 UMP in the cytosol. Minor teichoic acid synthesis (n=30), no gene assigned. MetaNetX MNXR84311.
- UDP-N-acetylmuramoyl-L-alanyl-gamma-D-glutamyl-L-lysyl-D-alanyl-D-alanine + Undecaprenyl phosphate -> Undecaprenyl-diphospho-N-acetylmuramoyl-L-alanyl-gamma-D-glutamyl-L-lysyl-D-alanyl-D-alanine + UMP in the cytosol. phospho-N-acetylmuramoyl-pentapeptide-transferase (gamma-glutamate) (EC 2.7.8.13), encoded by SAG0319_RS112485 or mraY. MetaNetX MNXR55822.
- Undecaprenyl-diphospho-N-acetylmuramoyl-L-alanyl-gamma-D-glutamyl-L-lysyl-D-alanyl-D-alanine + UDP-N-acetyl-alpha-D-glucosamine(2-) -> proton + Undecaprenyl-diphospho-N-acetylmuramoyl-(N-acetylglucosamine)-L-alanyl-gamma-D-glutamyl-L-lysyl-D-alanyl-D-alanine + UDP in the cytosol. UDP-N-acetylglucosamine-N-acetylmuramyl-(pentapeptide)pyrophosphoryl-undecaprenol N-acetylglucosamine transferase (EC 2.4.1.227), encoded by SAG0319_RS118320 or QOR44_RS02635. MetaNetX MNXR55984.
- ATP + Ammonium + Undecaprenyl-diphospho-N-acetylmuramoyl-(N-acetylglucosamine)-L-alanyl-gamma-D-glutamyl-L-lysyl-D-alanyl-D-alanine -> ADP + proton + hydrogenphosphate + Undecaprenyl-diphospho-N-acetylmuramoyl-(N-acetylglucosamine)-L-alanyl-D-isoglutaminyl-L-lysyl-D-alanyl-D-alanine in the cytosol. glutamine synthetase (uaaGgla) (EC 6.3.1.2), encoded by SAG0319_RS115295. MetaNetX MNXR83020.
- Undecaprenyl phosphate + UDP-N-acetylmuramoyl-L-alanyl-D-glutamyl-meso-2,6-diaminopimeloyl-D-alanyl-D-alanine -> Undecaprenyl-diphospho-N-acetylmuramoyl-L-alanyl-D-glutamyl-meso-2,6-diaminopimeloyl-D-alanyl-D-alanine + UMP in the cytosol. phospho-N-acetylmuramoyl-pentapeptide-transferase (meso-2,6-diaminopimelate) (EC 2.7.8.13), encoded by mraY or SAG0319_RS112485. MetaNetX MNXR4101.
- UDP-N-acetyl-alpha-D-glucosamine(2-) + Undecaprenyl-diphospho-N-acetylmuramoyl-L-alanyl-D-glutamyl-meso-2,6-diaminopimeloyl-D-alanyl-D-alanine -> proton + Undecaprenyl-diphospho-N-acetylmuramoyl-(N-acetylglucosamine)-L-ala-D-glu-meso-2,6-diaminopimeloyl-D-ala-D-ala + UDP in the cytosol. UDP-N-acetylglucosamine-N-acetylmuramyl-(pentapeptide)pyrophosphoryl-undecaprenol N-acetylglucosamine transferase (EC 2.4.1.227), encoded by QOR44_RS02635 or SAG0319_RS118320. MetaNetX MNXR55985.
- ATP + Ammonium + Undecaprenyl-diphospho-N-acetylmuramoyl-(N-acetylglucosamine)-L-ala-D-glu-meso-2,6-diaminopimeloyl-D-ala-D-ala -> ADP + proton + hydrogenphosphate + Undecaprenyl-diphospho-N-acetylmuramoyl-(N-acetylglucosamine)-L-alanyl-D-glutaminyl-meso-2,6-diaminopimeloyl-D-alanyl-D-alanine in the cytosol. glutamine synthetase (uaagmda) (EC 6.3.1.2), encoded by SAG0319_RS115295. MetaNetX MNXR83021.
- Peptidoglycan polymer (n-1 subunits) + proton + Undecaprenyl-diphospho-N-acetylmuramoyl-(N-acetylglucosamine)-L-ala-D-glu-meso-2,6-diaminopimeloyl-D-ala-D-ala -> Peptidoglycan polymer (n subunits) + Carbon dioxide + Undecaprenyl diphosphate in the cytosol. Peptidoglycan subunit synthesis, encoded by SAG0319_RS120550 or SAG0319_RS112850 or SAG0319_RS112435. MetaNetX MNXR67415.
- Water + Undecaprenyl diphosphate -> proton + hydrogenphosphate + Undecaprenyl phosphate in the cytosol. undecaprenyl-diphosphatase (EC 3.6.1.27), encoded by SAG0319_RS111775 or WP_000905327.1. MetaNetX MNXR55989.
- Peptidoglycan polymer (n-1 subunits) + Prenol-45n teichoic acid-glucose substituted <-> glycerol teichoic acid (n=45), linked, glucose substituted + Undecaprenyl phosphate in the cytosol. Teichoic acid glucose substituted export, no gene assigned. MetaNetX MNXR28653.
- Peptidoglycan polymer (n-1 subunits) + Prenol-45n teichoic acid <-> glycerol teichoic acid (n=45), linked, unsubstituted + Undecaprenyl phosphate in the cytosol. Teichoic acid unsubstituted export, no gene assigned. MetaNetX MNXR28652.
- Prenol-45n teichoic acid + 45 UDPglucose <-> 45 proton + Prenol-45n teichoic acid-glucose substituted + 45 UDP in the cytosol. Polyglycerol-phosphate alpha-glucosyltransferase, no gene assigned. MetaNetX MNXR80491.
- Ethanolamine -> Acetaldehyde + Ammonium in the cytosol. Ethanolamine ammonia-lyase (EC 4.3.1.7), encoded by SAG0319_RS121395 or WP_000572887.1. Rhea 15316; KEGG R00749; MetaNetX MNXR97968.
- Acetyl-CoA + D-Glucosamine 1-phosphate -> N-Acetyl-D-glucosamine 1-phosphate + Coenzyme A + proton in the cytosol. glucosamine-1-phosphate N-acetyltransferase (EC 2.3.1.157), encoded by 1154910.3.1178_5_4.peg. MetaNetX MNXR2417.
- ATP + Ammonium + Undecaprenyl-diphospho-N-acetylmuramoyl-(N-acetylglucosamine)-L-alanyl-D-glutamyl-L-lysyl-D-alanyl-D-alanine -> ADP + proton + hydrogenphosphate + Undecaprenyl-diphospho-N-acetylmuramoyl-(N-acetylglucosamine)-L-alanyl-D-glutaminyl-L-lysyl-D-alanyl-D-alanine in the cytosol. glutamine synthetase (uaaAgld) (EC 6.3.1.2), encoded by SAG0319_RS115295. MetaNetX MNXR83019.
- Glycerol 3-phosphate + fa6coa,Iso-C16:0 CoA Isohexadecanoyl-CoA <-> 1-hexadecanoyl-sn-glycerol 3-phosphate + Coenzyme A in the cytosol. Hexadecanoyl(palmitoyl)-glycerol-3-phosphate O-acyltransferase, encoded by WP_001877125.1 or (SAG0319_RS119495 and SAG0319_RS111970). MetaNetX MNXR80496.
- 1,2-Diisoheptadecanoyl-sn-glycerol + UDPglucose <-> proton + Monoglucosyl-1,2 diisoheptadecanoylglycerol + UDP in the cytosol. isoheptadecanoyl-UDP-glucosyltransferase (monoglucosyl), no gene assigned. MetaNetX MNXR80528.
- Monoglucosyl-1,2 diisoheptadecanoylglycerol + UDPglucose <-> Diglucosyl-1,2 diisoheptadecanoylglycerol + proton + UDP in the cytosol. isoheptadecanoyl-UDP-glucosyltransferase (diglucosyl), no gene assigned. MetaNetX MNXR80519.
- 24 CDPglycerol + Diglucosyl-1,2 diisoheptadecanoylglycerol <-> 24 CMP + 24 proton + Isoheptadecanoyllipoteichoic acid (n=24), linked, unsubstituted in the cytosol. isoheptadecanoyl-lipoteichoic acid synthesis (n=24), linked, unsubstituted (EC 2.7.8.12), no gene assigned. MetaNetX MNXR28749.
- Isoheptadecanoyllipoteichoic acid (n=24), linked, unsubstituted + 24 UDPglucose <-> 24 proton + Isoheptadecanoyllipoteichoic acid (n=24), linked, glucose substituted + 24 UDP in the cytosol. Isoheptadecanoyl-lipoteichoic acid synthesis n=24 linked glucose substituted, no gene assigned. MetaNetX MNXR80537.
- 24 D-alanine + 24 ATP + Isoheptadecanoyllipoteichoic acid (n=24), linked, unsubstituted -> 24 AMP + 24 Water + Isoheptadecanoyllipoteichoic acid (n=24), linked, D-alanine substituted + 24 Diphosphate in the cytosol. Isoheptadecanoyl-lipoteichoic acid synthesis n=24 unlinked D-alanine substituted, encoded by SAG0319_RS115175. MetaNetX MNXR28776.
- Isoheptadecanoyllipoteichoic acid (n=24), linked, unsubstituted + 24 UDP-N-acetyl-alpha-D-glucosamine(2-) <-> 24 proton + Isoheptadecanoyllipoteichoic acid (n=24), linked, N-acetyl-D-glucosamine + 24 UDP in the cytosol. isoheptadecanoyl-lipoteichoic acid synthesis (n=24), linked, N-acetylglucosamine substituted (EC 2.7.8.-), encoded by SAG0319_RS111785. MetaNetX MNXR67457.
- D-Glucosamine 1-phosphate <-> D-Glucosamine 6-phosphate in the cytosol. phosphoglucosamine mutase (EC 5.4.2.10), encoded by 1154910.3.1666_3.peg. MetaNetX MNXR4183.
- Glycerol 3-phosphate + Stearoyl-CoA (n-C18:0CoA) -> 1-octadecanoyl-sn-glycerol 3-phosphate + Coenzyme A in the cytosol. Stearoyl-glycerol-3-phosphate O-acyltransferase, encoded by WP_001877125.1 or (SAG0319_RS119495 and SAG0319_RS111970). MetaNetX MNXR92341.
- 1,2-Diacyl-sn-glycerol (dioctadecanoyl, n-C18:0) + UDPglucose -> proton + Monoglucosyl-1,2 distearoylglycerol + UDP in the cytosol. Stearoyl-UDP-glucosyltransferase monoglucosyl, no gene assigned. MetaNetX MNXR94335.
- Monoglucosyl-1,2 distearoylglycerol + UDPglucose -> Diglucosyl-1,2 distearoylglycerol + proton + UDP in the cytosol. Stearoyl-UDP-glucosyltransferase diglucosyl, no gene assigned. MetaNetX MNXR80518.
- 24 CDPglycerol + Diglucosyl-1,2 distearoylglycerol <-> 24 CMP + 24 proton + Stearoyllipoteichoic acid (n=24), linked, unsubstituted in the cytosol. stearoyl-lipoteichoic acid synthesis (n=24), linked, unsubstituted (EC 2.7.8.12), no gene assigned. MetaNetX MNXR28748.
- Stearoyllipoteichoic acid (n=24), linked, unsubstituted + 24 UDPglucose <-> 24 proton + Stearoyllipoteichoic acid (n=24), linked, glucose substituted + 24 UDP in the cytosol. Stearoyl-lipoteichoic acsd synthesis n=24 linked glucose substituted, no gene assigned. MetaNetX MNXR80536.
- 24 D-alanine + 24 ATP + Stearoyllipoteichoic acid (n=24), linked, unsubstituted -> 24 AMP + 24 Water + 24 Diphosphate + Stearoyllipoteichoic acid (n=24), linked, D-alanine substituted in the cytosol. Stearoyl-lipoteichoic acid synthesis n=24 unlinked D-alanine substituted, encoded by SAG0319_RS115175. MetaNetX MNXR28775.
- Stearoyllipoteichoic acid (n=24), linked, unsubstituted + 24 UDP-N-acetyl-alpha-D-glucosamine(2-) <-> 24 proton + Stearoyllipoteichoic acid (n=24), linked, N-acetyl-D-glucosamine + 24 UDP in the cytosol. stearoyl-lipoteichoic acid synthesis (n=24), linked, N-acetylglucosamine substituted (EC 2.7.8.-), encoded by SAG0319_RS111785. MetaNetX MNXR67456.
- Glycerol 3-phosphate + Tetradecanoyl-CoA (n-C14:0CoA) <-> 1-tetradecanoyl-sn-glycerol 3-phosphate + Coenzyme A in the cytosol. Tetradecanoyl-CoA(myristoyl)-glycerol-3-phosphate O-acyltransferase, encoded by WP_001877125.1 or (SAG0319_RS119495 and SAG0319_RS111970). MetaNetX MNXR28660.
- dTDP-4-dehydro-6-deoxy-alpha-D-glucose(2-) -> dTDP-4-dehydro-6-deoxy-L-mannose(2-) in the cytosol. DTDP-4-Dehydrorhamnose 3, 5-Epimerase (EC 5.1.3.13), encoded by SAG0319_RS121490 or WP_000139159.1. MetaNetX MNXR74752.
- 24 CDPglycerol + Diglucosyl-1,2 dianteisoheptadecanoylglycerol <-> Anteisoheptadecanoyllipoteichoic acid (n=24), linked, unsubstituted + 24 CMP + 24 proton in the cytosol. anteisoheptadecanoyl-lipoteichoic acid synthesis (n=24), linked, unsubstituted (EC 2.7.8.12), no gene assigned. MetaNetX MNXR28750.
- Anteisoheptadecanoyllipoteichoic acid (n=24), linked, unsubstituted + 24 UDPglucose <-> Anteisoheptadecanoyllipoteichoic acid (n=24), linked, glucose substituted + 24 proton + 24 UDP in the cytosol. Anteisoheptadecanoyl-lipoteichoic acid synthesis n=24 linked glucose substituted, no gene assigned. MetaNetX MNXR80538.
- Anteisoheptadecanoyllipoteichoic acid (n=24), linked, unsubstituted + 24 D-alanine + 24 ATP -> Anteisoheptadecanoyllipoteichoic acid (n=24), linked, D-alanine substituted + 24 AMP + 24 Water + 24 Diphosphate in the cytosol. Anteisoheptadecanoyl-lipoteichoic acid synthesis n=24 unlinked D-alanine substituted, encoded by SAG0319_RS115175. MetaNetX MNXR28777.
- Anteisoheptadecanoyllipoteichoic acid (n=24), linked, unsubstituted + 24 UDP-N-acetyl-alpha-D-glucosamine(2-) <-> Anteisoheptadecanoyllipoteichoic acid (n=24), linked, N-acetyl-D-glucosamine + 24 proton + 24 UDP in the cytosol. anteisoheptadecanoyl-lipoteichoic acid synthesis (n=24), linked, N-acetylglucosamine substituted (EC 2.7.8.-), encoded by SAG0319_RS111785. MetaNetX MNXR67458.
- 24 D-alanine + 24 ATP + Myristoyllipoteichoic acid (n=24), linked, unsubstituted -> 24 AMP + 24 Water + Myristoyllipoteichoic acid (n=24), linked, D-alanine substituted + 24 Diphosphate in the cytosol. Myristoyl-lipoteichoic acid synthesis n=24 unlinked D-alanine substituted, encoded by SAG0319_RS115175. MetaNetX MNXR94336.
- 24 D-alanine + 24 ATP + Palmitoyllipoteichoic acid (n=24), linked, unsubstituted -> 24 AMP + 24 Water + Palmitoyllipoteichoic acid (n=24), linked, D-alanine substituted + 24 Diphosphate in the cytosol. Palmitoyl-lipoteichoic acid synthesis n=24 unlinked D-alanine substituted, encoded by SAG0319_RS115175. MetaNetX MNXR28773.
- Anteisopentadecanoyllipoteichoic acid (n=24), linked, unsubstituted + 24 D-alanine + 24 ATP -> Anteisopentadecanoyllipoteichoic acid (n=24), linked, D-alanine substituted + 24 AMP + 24 Water + 24 Diphosphate in the cytosol. Anteisopentadecanoyl-lipoteichoic acid synthesis n=24 unlinked D-alanine substituted, encoded by SAG0319_RS115175. MetaNetX MNXR80543.
- 24 D-alanine + 24 ATP + Isotetradecanoyllipoteichoic acid (n=24), linked, unsubstituted -> 24 AMP + 24 Water + Isotetradecanoyllipoteichoic acid (n=24), linked, D-alanine substituted + 24 Diphosphate in the cytosol. Isotetradecanoyl-lipoteichoic acid synthesis n=24 unlinked D-alanine substituted, encoded by SAG0319_RS115175. MetaNetX MNXR28778.
- 24 D-alanine + 24 ATP + Isopentadecanoyllipoteichoic acid (n=24), linked, unsubstituted -> 24 AMP + 24 Water + Isopentadecanoyllipoteichoic acid (n=24), linked, D-alanine substituted + 24 Diphosphate in the cytosol. Isopentadecanoyl-lipoteichoic acid synthesis n=24 unlinked D-alanine substituted, encoded by SAG0319_RS115175. MetaNetX MNXR28779.
- 24 D-alanine + 24 ATP + Isohexadecanoyllipoteichoic acid (n=24), linked, unsubstituted -> 24 AMP + 24 Water + Isohexadecanoyllipoteichoic acid (n=24), linked, D-alanine substituted + 24 Diphosphate in the cytosol. Isohexadecanoyl-lipoteichoic acid synthesis n=24 unlinked D-alanine substituted, encoded by SAG0319_RS115175. MetaNetX MNXR28781.
- Myristoyllipoteichoic acid (n=24), linked, unsubstituted + 24 UDP-N-acetyl-alpha-D-glucosamine(2-) <-> 24 proton + Myristoyllipoteichoic acid (n=24), linked, N-acetyl-D-glucosamine + 24 UDP in the cytosol. myristoyl-lipoteichoic acid synthesis (n=24), linked, N-acetylglucosamine substituted (EC 2.7.8.-), encoded by SAG0319_RS111785. MetaNetX MNXR67455.
- Palmitoyllipoteichoic acid (n=24), linked, unsubstituted + 24 UDP-N-acetyl-alpha-D-glucosamine(2-) <-> 24 proton + Palmitoyllipoteichoic acid (n=24), linked, N-acetyl-D-glucosamine + 24 UDP in the cytosol. palmitoyl-lipoteichoic acid synthesis (n=24), linked, N-acetylglucosamine substituted (EC 2.7.8.-), encoded by SAG0319_RS111785. MetaNetX MNXR67454.
- Anteisopentadecanoyllipoteichoic acid (n=24), linked, unsubstituted + 24 UDP-N-acetyl-alpha-D-glucosamine(2-) <-> Anteisopentadecanoyllipoteichoic acid (n=24), linked, N-acetyl-D-glucosamine + 24 proton + 24 UDP in the cytosol. anteisopentadecanoyl-lipoteichoic acid synthesis (n=24), linked, N-acetylglucosamine substituted (EC 2.7.8.-), encoded by SAG0319_RS111785. MetaNetX MNXR67461.
- Isotetradecanoyllipoteichoic acid (n=24), linked, unsubstituted + 24 UDP-N-acetyl-alpha-D-glucosamine(2-) <-> 24 proton + Isotetradecanoyllipoteichoic acid (n=24), linked, N-acetyl-D-glucosamine + 24 UDP in the cytosol. isotetradecanoyl-lipoteichoic acid synthesis (n=24), linked, N-acetylglucosamine substituted (EC 2.7.8.-), encoded by SAG0319_RS111785. MetaNetX MNXR67459.
- Isopentadecanoyllipoteichoic acid (n=24), linked, unsubstituted + 24 UDP-N-acetyl-alpha-D-glucosamine(2-) <-> 24 proton + Isopentadecanoyllipoteichoic acid (n=24), linked, N-acetyl-D-glucosamine + 24 UDP in the cytosol. isopentadecanoyl-lipoteichoic acid synthesis (n=24), linked, N-acetylglucosamine substituted (EC 2.7.8.-), encoded by SAG0319_RS111785. MetaNetX MNXR67460.
- Isohexadecanoyllipoteichoic acid (n=24), linked, unsubstituted + 24 UDP-N-acetyl-alpha-D-glucosamine(2-) <-> 24 proton + Isohexadecanoyllipoteichoic acid (n=24), linked, N-acetyl-D-glucosamine + 24 UDP in the cytosol. isohexadecanoyl-lipoteichoic acid synthesis (n=24), linked, N-acetylglucosamine substituted (EC 2.7.8.-), encoded by SAG0319_RS111785. MetaNetX MNXR67462.
- proton + Nicotinamide adenine dinucleotide phosphate - reduced + UDP-N-acetyl-3-O-(1-carboxyvinyl)-D-glucosamine -> Nicotinamide adenine dinucleotide phosphate + UDP-N-acetylmuramate in the cytosol. UDP-N-acetylenolpyruvoylglucosamine reductase (EC 1.1.1.158), encoded by murB or SAG0319_RS119730. MetaNetX MNXR55988.
- L-alanine + ATP + UDP-N-acetylmuramate -> ADP + proton + hydrogenphosphate + UDP-N-acetylmuramoyl-L-alanine in the cytosol. UDP-N-acetylmuramoyl-L-alanine synthetase (EC 6.3.2.8), encoded by SAG0319_RS116045. MetaNetX MNXR55986.
- ATP + D-Glutamate + UDP-N-acetylmuramoyl-L-alanine -> ADP + proton + hydrogenphosphate + UDP-N-acetylmuramoyl-L-alanyl-D-glutamate in the cytosol. UDP-N-acetylmuramoyl-L-alanyl-D-glutamate synthetase (EC 6.3.2.9), encoded by SAG0319_RS118315 or murD. MetaNetX MNXR5205.
- ATP + L-lysine + UDP-N-acetylmuramoyl-L-alanyl-D-glutamate <-> ADP + proton + hydrogenphosphate + UDP-N-acetylmuramoyl-L-alanyl-alpha-D-glutamyl-L-lysine in the cytosol. UDP-N-acetylmuramoyl-L-alanyl-D-glutamate:L-lysine ligase, encoded by QOR44_RS02240 or SAG0319_RS114965.
- meso-2,6-Diaminoheptanedioate + ATP + UDP-N-acetylmuramoyl-L-alanyl-D-glutamate -> ADP + proton + hydrogenphosphate + UDP-N-acetylmuramoyl-L-alanyl-D-gamma-glutamyl-meso-2,6-diaminopimelate in the cytosol. UDP-N-acetylmuramoyl-L-alanyl-D-glutamyl-meso-2,6-diaminopimelate synthetase (EC 6.3.2.13), no gene assigned. MetaNetX MNXR5186.
- D-Alanyl-D-alanine + ATP + UDP-N-acetylmuramoyl-L-alanyl-D-gamma-glutamyl-meso-2,6-diaminopimelate -> ADP + proton + hydrogenphosphate + UDP-N-acetylmuramoyl-L-alanyl-D-glutamyl-meso-2,6-diaminopimeloyl-D-alanyl-D-alanine in the cytosol. UDP-N-acetylmuramoyl-L-alanyl-D-glutamyl-meso-2,6-diaminopimeloyl-D-alanyl-D-alanine synthetase (EC 6.3.2.15), no gene assigned. MetaNetX MNXR5251.
- Farnesyl diphosphate + 8 Isopentenyl diphosphate -> 8 Diphosphate + Undecaprenyl diphosphate in the cytosol. Undecaprenyl diphosphate synthase (EC 2.5.1.31), encoded by SAG0319_RS117905. MetaNetX MNXR55990.

Subsystem: Cell wall biosynthesis